One carbon pool by folate in Gardnerella vaginalis
Subsystem of 2702.269 (emmamglass/bacterialvaginosis_interactions), a genome-scale metabolic model of Gardnerella vaginalis. It holds 14 reactions and 10 genes.
The model file names no subsystems; reactions are grouped by the subsystem or pathway that their identifiers have in BiGG, VMH, KEGG or MetaCyc, so a group may be only a fragment of its pathway.
Identifiers like lpil:LIP_0154 are KEGG genes, often of other species, which seem to stand in for this genome's matching genes.

reaction | equation | compartment | EC | gene rule | PMID
5-Formyltetrahydrofolate Cyclo-Ligase | 5-Formyltetrahydrofolate + ATP → ADP + Phosphate + 5-10-Methenyltetrahydrofolate | cytosol | 6.3.3.2 | lpil:LIP_0154 | -
Methenyltetrahydrofolate Cyclohydrolase | H+ + 10-Formyltetrahydrofolate ⇌ 5-10-Methenyltetrahydrofolate + H2O | cytosol | 3.5.4.9 | gvg:HMPREF0421_20985 | -
Methylenetetrahydrofolate Dehydrogenase (Nadp+) | NADPH + 5-10-Methenyltetrahydrofolate ⇌ 5-10-Methylenetetrahydrofolate + NADP | cytosol | 1.5.1.5 | gvg:HMPREF0421_20985 | -
5-Methyltetrahydrofolate:Nad+ Oxidoreductase | NADH + H+ + 5-10-Methylenetetrahydrofolate ⇌ NAD + 5-Methyltetrahydrofolate | cytosol | 1.5.1.20 | gvh:HMPREF9231_0818 or gvg:HMPREF0421_20745 | -
5,10-methylenetetrahydrofolate reductase (FADH)-(NADP) | NADPH + H+ + 5-10-Methylenetetrahydrofolate ⇌ NADP + 5-Methyltetrahydrofolate | cytosol | 1.5.1.20 | gvh:HMPREF9231_0818 or gvg:HMPREF0421_20745 | -
N2-Formyl-N1-(5-phospho-D-ribosyl)glycinamide formyltransferase | 2 H+ + Tetrahydrofolate + N-Formyl-GAR ⇌ H2O + 5-10-Methenyltetrahydrofolate + GAR | cytosol | 2.1.2.2 | gvg:HMPREF0421_20872 | -
Formate--Tetrahydrofolate Ligase | Formate + Tetrahydrofolate + ATP ⇌ 10-Formyltetrahydrofolate + ADP + Phosphate | cytosol | 6.3.4.3 | gvg:HMPREF0421_20275 | -
10-Formyltetrahydrofolate:L-methionyl-tRNA N-formyltransferase | L-Methionyl-tRNA + 10-Formyltetrahydrofolate ⇌ N-Formylmethionyl-tRNA + H+ + Tetrahydrofolate | cytosol | 2.1.2.9 | tmr:Tmar_0918 or thep:DYI95_004580 or gvg:HMPREF0421_20794 | -
5,6,7,8-Tetrahydrofolate:Nadp+ Oxidoreductase | Folate + 2 NADPH + 2 H+ ⇌ 2 NADP + Tetrahydrofolate | cytosol | 1.5.1.3 | gvg:HMPREF0421_20548 | -
5,6,7,8-tetrahydrofolate:NADP+ oxidoreductase | NADP + Tetrahydrofolate ⇌ NADPH + H+ + Dihydrofolate | cytosol | 1.5.1.3 | gvg:HMPREF0421_20548 | -
Dihydrofolate:NAD+ oxidoreductase | Dihydrofolate + NAD ⇌ NADH + H+ + Folate | cytosol | 1.5.1.3 | gvg:HMPREF0421_20548 | -
5,6,7,8-Tetrahydrofolate:NAD+ oxidoreductase | 2 NAD + Tetrahydrofolate ⇌ 2 NADH + 2 H+ + Folate | cytosol | 1.5.1.3 | gvg:HMPREF0421_20548 | -
Dihydrofolate:NADP+ oxidoreductase | NADP + Dihydrofolate ⇌ NADPH + H+ + Folate | cytosol | 1.5.1.3 | gvg:HMPREF0421_20548 | -
5,6,7,8-Tetrahydrofolate:NAD+ oxidoreductase | NADH + H+ + Dihydrofolate ⇌ NAD + Tetrahydrofolate | cytosol | 1.5.1.3 | gvg:HMPREF0421_20548 | -

Genes: gvg:HMPREF0421_20275, gvg:HMPREF0421_20985, tmr:Tmar_0918, thep:DYI95_004580, gvg:HMPREF0421_20794, gvg:HMPREF0421_20548, gvh:HMPREF9231_0818, gvg:HMPREF0421_20745, gvg:HMPREF0421_20872, lpil:LIP_0154